Pathway: Benzoate degradation - Vibrio cholerae O1 El Tor MS6
KEGG pathway vcs00362
Organism: Vibrio cholerae O1 El Tor MS6 (Prokaryotes > Bacteria > other Gammaproteobacteria > Vibrio)
Genes are placed on KEGG's reference pathway by orthology. The organism may not use every step.
Class: Metabolism > Xenobiotics biodegradation and metabolism

Reactions
* Cyclohexane-1-carboxylate => trans-4-Hydroxycyclohexanecarboxylate. Cyclohexane-1-carboxylate + 2 Reduced ferredoxin + Oxygen + 2 H+ <=> trans-4-Hydroxycyclohexanecarboxylate + 2 Oxidized ferredoxin + H2O (R13327, EC 1.14.15.40). Catalysed by ferredoxin, 2Fe-2S: MS6_0565.
* 3-Oxoadipyl-CoA => Succinyl-CoA + Acetyl-CoA. Succinyl-CoA + Acetyl-CoA <=> CoA + 3-Oxoadipyl-CoA (R00829, EC 2.3.1.16). Catalysed by acetyl-CoA acyltransferase: MS6_0026, MS6_0838.
* 3-Hydroxypimeloyl-CoA => 3-Oxopimeloyl-CoA. 3-Hydroxypimeloyl-CoA + NAD+ <=> 3-Oxopimeloyl-CoA + NADH + H+ (R05305, EC 1.1.1.35). Catalysed by 3-hydroxyacyl-CoA dehydrogenase / enoyl-CoA hydratase / 3-hydroxybutyryl-CoA epimerase: MS6_0839; 3-hydroxyacyl-CoA dehydrogenase / enoyl-CoA hydratase / 3-hydroxybutyryl-CoA epimerase / enoyl-CoA isomerase: MS6_0027.
* 3-Oxopimeloyl-CoA => Glutaryl-CoA. 3-Oxopimeloyl-CoA + CoA <=> Glutaryl-CoA + Acetyl-CoA (R05586, EC 2.3.1.16). Catalysed by acetyl-CoA acyltransferase: MS6_0026, MS6_0838.
* Crotonoyl-CoA => (S)-3-Hydroxybutanoyl-CoA. (S)-3-Hydroxybutanoyl-CoA <=> Crotonoyl-CoA + H2O (R03026, EC 4.2.1.17). Catalysed by 3-hydroxyacyl-CoA dehydrogenase / enoyl-CoA hydratase / 3-hydroxybutyryl-CoA epimerase: MS6_0839; 3-hydroxyacyl-CoA dehydrogenase / enoyl-CoA hydratase / 3-hydroxybutyryl-CoA epimerase / enoyl-CoA isomerase: MS6_0027.
* Acetoacetyl-CoA => Acetyl-CoA. 2 Acetyl-CoA <=> CoA + Acetoacetyl-CoA (R00238, EC 2.3.1.16, 2.3.1.9). Catalysed by acetyl-CoA C-acetyltransferase: MS6_A0737; acetyl-CoA acyltransferase: MS6_0026, MS6_0838.
* Glutaconyl-1-CoA => Crotonoyl-CoA. Glutaconyl-1-CoA <=> Crotonoyl-CoA + CO2 (R03028, EC 1.3.8.6, 7.2.4.5). Catalysed by carboxybiotin decarboxylase: MS6_0376, MS6_0602.
